Gut microbiome atlas model msp_0387: Valine, leucine and isoleucine biosynthesis
Organism: Firmicutes bacterium CAG:882 (metagenomic species pangenome msp_0387)
13 reactions.
The model file names no subsystems; reactions are grouped by the subsystem or pathway that their identifiers have in BiGG, VMH, KEGG or MetaCyc, so a group may be only a fragment of its pathway.

1. rxn00735, EC 1.1.1.85
   NADH + CO2 + 2-Oxobutyrate <=> NAD + D-erythro-3-Methylmalate  (cytosol)

2. rxn02751
   H2O + Citraconate <=> D-erythro-3-Methylmalate  (cytosol)

3. L-Valine:pyruvate aminotransferase, EC 2.6.1.66
   Pyruvate + L-Valine <=> L-Alanine + 3-Methyl-2-oxobutanoate  (cytosol)

4. 3-Carboxy-3-hydroxy-4-methylpentanoate 3-methyl-2-oxobutanoate-lyase, EC 2.3.3.13, 4.1.3.12
   H2O + Acetyl-CoA + 3-Methyl-2-oxobutanoate => CoA + H+ + 2-Isopropylmalate  (cytosol)

5. 2-Isopropylmalate hydro-lyase, EC 4.2.1.33
   2-Isopropylmalate <=> H2O + 2-Isopropylmaleate  (cytosol)

6. 3-Isopropylmalate hydro-lyase, EC 4.2.1.33
   3-Isopropylmalate <=> H2O + 2-Isopropylmaleate  (cytosol)

7. (R)-2-Methylmalate hydro-lyase, EC 4.2.1.35
   D-Citramalate <=> H2O + Citraconate  (cytosol)

8. 3-Isopropylmalate:NAD+ oxidoreductase, EC 1.1.1.85
   NAD + 3-Isopropylmalate <=> NADH + H+ + 2-isopropyl-3-oxosuccinate  (cytosol)

9. (R)-2,3-Dihydroxy-3-methylbutanoate:NADP+ oxidoreductase, EC 1.1.1.86
   NADPH + H+ + 2-Oxo-3-hydroxyisovalerate => NADP + 2,3-Dihydroxy-isovalerate  (cytosol)

10. 2-aceto-2-hydroxybutanoate synthase, EC 4.1.3.18
   Pyruvate + H+ + 2-Oxobutyrate => CO2 + 2-Aceto-2-hydroxybutanoate  (cytosol)

11. (S)-2-Aceto-2-hydroxybutanoate:NADP+ oxidoreductase (isomerizing), EC 1.1.1.86, 5.4.99.3
   2-Aceto-2-hydroxybutanoate <=> (R)-3-Hydroxy-3-methyl-2-oxopentanoate  (cytosol)

12. (R)-2,3-Dihydroxy-3-methylpentanoate:NADP+ oxidoreductase, EC 1.1.1.86
   NADPH + H+ + (R)-3-Hydroxy-3-methyl-2-oxopentanoate => NADP + 2,3-Dihydroxy-3-methylvalerate  (cytosol)

13. (R)-2,3-Dihydroxy-3-methylpentanoate hydro-lyase, EC 4.2.1.9
   2,3-Dihydroxy-3-methylvalerate => H2O + 3MOP  (cytosol)